One subsystem of Lactobacillus plantarum strain DF (Tjmoutinho/Lactobacillus), a genome-scale metabolic model of Lactiplantibacillus plantarum: 4 reactions and 3 genes.
The model file names no subsystems; reactions are grouped by the subsystem or pathway that their identifiers have in BiGG, VMH, KEGG or MetaCyc, so a group may be only a fragment of its pathway.

- H2O + H+ + Cyromazine ⇌ NH3 + N-Cyclopropylammeline in the cytosol. rxn04779 (EC 3.5.4.-), encoded by 1590_._288_._peg_._2535.
- H2O + H+ + N-Cyclopropylammeline ⇌ NH3 + N-Cyclopropylammelide in the cytosol. rxn04780 (EC 3.5.4.-), encoded by 1590_._288_._peg_._2535.
- H2O + H+ + N-Cyclopropylammelide ⇌ Cyanuric acid + Cyclopropylamine in the cytosol. rxn04781 (EC 3.5.4.-), encoded by 1590_._288_._peg_._2535.
- H2O + Biuret ⇌ NH3 + Allophanate in the cytosol. biuret amidohydrolase (EC 3.5.1.84), encoded by 1590_._288_._peg_._1726 or 1590_._288_._peg_._2515.

Genes: 1590_._288_._peg_._2535, 1590_._288_._peg_._1726, 1590_._288_._peg_._2515

Subsystem: Atrazine degradation